Aflatoxin biosynthesis in Clostridium sticklandii (strain ATCC 12662 / DSM 519 / JCM 1433 / NCIB 10654)
Subsystem of Path2Models BMID000000140402, a genome-scale metabolic model of Clostridium sticklandii (strain ATCC 12662 / DSM 519 / JCM 1433 / NCIB 10654). It holds 1 reaction and 4 genes.
The model assigns no subsystems; reactions are grouped by the KEGG pathway of their KEGG reaction, so a group may be only a fragment of its pathway. Arrows are two-way because the pipeline did not curate directions.

1. Acetyl-CoA:carbon-dioxide ligase (ADP-forming), EC 6.4.1.2
   H(+) + malonyl-CoA(5-) + ADP + phosphate <=> acetyl-CoA(4-) + ATP + bicarbonate  (intracellular)
   Genes: CLOST_0889 or CLOST_0890 or CLOST_0891 or CLOST_0892